Metabolic pathways - Myotis brandtii (Brandt's bat) (part 7 of 13)
KEGG pathway myb01100
Organism: Myotis brandtii (Brandt's bat) (Eukaryotes > Animals > Mammals > Chiroptera)
The steps and any description are KEGG's general ones. This genome's genes are matched to them by orthology.

[Further reactions]
Ubiquinone + NADH + H+ => Ubiquinol + NAD+. Ubiquinone + NADH + H+ + 4 H+ <=> Ubiquinol + NAD+ + 4 H+ (R11945, EC 7.1.1.2). Catalysed by NADH-ubiquinone oxidoreductase chain 1: ND1 (20964692); NADH-ubiquinone oxidoreductase chain 2: ND2 (20964693); NADH-ubiquinone oxidoreductase chain 3: ND3 (20964699); NADH-ubiquinone oxidoreductase chain 4: ND4 (20964701); NADH-ubiquinone oxidoreductase chain 4L: ND4L (20964700); NADH-ubiquinone oxidoreductase chain 5: ND5 (20964702); NADH-ubiquinone oxidoreductase chain 6: ND6 (20964703); NADH dehydrogenase (ubiquinone) Fe-S protein 1: NDUFS1 (102251040); NADH dehydrogenase (ubiquinone) Fe-S protein 2: NDUFS2 (102262139); NADH dehydrogenase (ubiquinone) Fe-S protein 3: NDUFS3 (102262598); NADH dehydrogenase (ubiquinone) Fe-S protein 7: NDUFS7 (102240432); NADH dehydrogenase (ubiquinone) Fe-S protein 8: NDUFS8 (102256678); NADH dehydrogenase (ubiquinone) flavoprotein 1: NDUFV1 (102246622); NADH dehydrogenase (ubiquinone) flavoprotein 2: NDUFV2 (102260201).
Ubiquinone + Succinate <=> Ubiquinol + Fumarate (R13223, EC 1.3.5.1). Catalysed by succinate dehydrogenase (ubiquinone) flavoprotein subunit: SDHA; succinate dehydrogenase (ubiquinone) iron-sulfur subunit: 102242794, SDHB.
D-Ribose 5-phosphate <=> 5-Phospho-alpha-D-ribose 1-diphosphate. ATP + D-Ribose 5-phosphate <=> AMP + 5-Phospho-alpha-D-ribose 1-diphosphate (R01049, EC 2.7.6.1). Catalysed by ribose-phosphate pyrophosphokinase: 102242607, 102245614, 102245989, 102249608, 102251494, PRPS2 (102259361), PRPS1 (102260095).
(Glc)3 (GlcNAc)2 (Man)9 (PP-Dol)1 + Protein asparagine <=> Dolichyl diphosphate + (Glc)3 (GlcNAc)2 (Man)9 (Asn)1. Protein asparagine + G00008 <=> Dolichyl diphosphate + G00009 (R05976, EC 2.4.99.18). Catalysed by dolichyl-diphosphooligosaccharide---protein glycosyltransferase: STT3A (102256403), STT3B (102262523); dolichyl-diphosphooligosaccharide---protein glycosyltransferase subunit 1 (ribophorin I): RPN1 (102262177); dolichyl-diphosphooligosaccharide---protein glycosyltransferase subunit 2 (ribophorin II): RPN2 (102249733); dolichyl-diphosphooligosaccharide---protein glycosyltransferase subunit DAD1/OST2: DAD1 (102263691); dolichyl-diphosphooligosaccharide---protein glycosyltransferase subunit DDOST/WBP1: DDOST (102239044).
ADP + Orthophosphate <=> ATP + H2O. ATP + H2O <=> ADP + Orthophosphate (R00086, EC 3.6.1.15, 3.6.1.5, 3.6.1.-). Catalysed by adenosinetriphosphatase: ENTPD2 (102239457); apyrase: ENTPD8 (102243699), ENTPD3 (102255350), ENTPD1 (102256383); nucleoside-triphosphatase: NTPCR (102260440).
Malonyl-[acyl-carrier protein] + Hexadecanoyl-[acp] <=> 3-Oxostearoyl-[acp]. Hexadecanoyl-[acp] + Malonyl-[acyl-carrier protein] <=> 3-Oxostearoyl-[acp] + Acyl-carrier protein + CO2 (R07762, EC 2.3.1.179, 2.3.1.199). Catalysed by 3-oxoacyl-[acyl-carrier-protein] synthase II: OXSM; elongation of very long chain fatty acids protein 6: ELOVL6 (102250132).
Octanoyl-[acp] <=> Octanoic acid. Octanoyl-[acp] + H2O <=> Acyl-carrier protein + Octanoic acid (R08157, EC 3.1.2.21). Catalysed by medium-chain acyl-[acyl-carrier-protein] hydrolase: OLAH.
Decanoyl-[acp] <=> Decanoic acid. Decanoyl-[acp] + H2O <=> Acyl-carrier protein + Decanoic acid (R08158, EC 3.1.2.21). Catalysed by medium-chain acyl-[acyl-carrier-protein] hydrolase: OLAH.
Tetradecanoyl-[acp] <=> Tetradecanoic acid. Tetradecanoyl-[acp] + H2O <=> Acyl-carrier protein + Tetradecanoic acid (R08159, EC 3.1.2.14). Catalysed by fatty acid synthase, animal type: FASN.
Hexadecanoyl-[acp] <=> Hexadecanoic acid. Hexadecanoyl-[acp] + H2O <=> Acyl-carrier protein + Hexadecanoic acid (R01706, EC 2.3.1.85). Catalysed by fatty acid synthase, animal type: FASN.
Hexadecanoic acid <=> Palmitoyl-CoA. Palmitoyl-CoA + H2O <=> CoA + Hexadecanoic acid (R01274, EC 3.1.2.2, 3.1.2.22). Catalysed by acyl-coenzyme A thioesterase 1/2/4: 102254770, ACOT1 (102258610), ACOT4 (102258906); palmitoyl-protein thioesterase: PPT1 (102242959), PPT2 (102253546); acyl-coenzyme A thioesterase 7: ACOT7 (102260728).
Palmitoyl-CoA + Retinol <=> CoA + Retinyl palmitate (R02367, EC 2.3.1.76). Catalysed by diacylglycerol O-acyltransferase 1: DGAT1; diacylglycerol O-acyltransferase 2-like protein 4: AWAT2 (102242085).
Links Retinyl palmitate and Hexadecanoic acid + Retinol. Retinyl palmitate + H2O <=> Retinol + Hexadecanoic acid (R02368, EC 3.1.1.-). Catalysed by patatin-like phospholipase domain-containing protein 4: PNPLA4 (102245288), 106723822.
Retinol <=> Retinal. Retinol + NAD+ <=> Retinal + NADH + H+ (R02124, EC 1.1.1.1, 1.1.1.105). Catalysed by S-(hydroxymethyl)glutathione dehydrogenase / alcohol dehydrogenase: ADH5 (102256132); retinol dehydrogenase / 3alpha-hydroxysteroid dehydrogenase: DHRS9; alcohol dehydrogenase 1/7: ADH7 (102244558), 102254402, 102254985; alcohol dehydrogenase 6: ADH6 (102254104); alcohol dehydrogenase 4: 102247042, 102254689; all-trans-retinol dehydrogenase (NAD+): SDR16C5 (102260999); dehydrogenase/reductase SDR family member 7C: DHRS7C (102256139).
Retinal <=> beta-Carotene. beta-Carotene + Oxygen <=> 2 Retinal (R00032, EC 1.13.11.63). Catalysed by beta-carotene 15,15'-dioxygenase: BCO1 (102263079).
Retinal <=> Retinoate. Retinal + NAD+ + H2O <=> Retinoate + NADH + H+ (R02123, EC 1.2.1.36). Catalysed by retinal dehydrogenase: ALDH1A3 (102241863), ALDH1A2 (102245019), ALDH1A1 (102252022).
Retinoate <=> all-trans-4-Hydroxyretinoic acid. Retinoate + [Reduced NADPH---hemoprotein reductase] + Oxygen <=> all-trans-4-Hydroxyretinoic acid + [Oxidized NADPH---hemoprotein reductase] + H2O (R08392, EC 1.14.14.1, 1.14.14.-). Catalysed by cytochrome P450 family 1 subfamily A1: 102262349; cytochrome P450 family 1 subfamily A2: 102262040; cytochrome P450 family 2 subfamily A: 102243745, 102246236; cytochrome P450 family 2 subfamily B: 102245131; cytochrome P450 family 2 subfamily C: 102259201, 102262062; cytochrome P450 family 2 subfamily S1: 102262701; cytochrome P450 family 2 subfamily W1: 102252652; cytochrome P450 family 3 subfamily A: 102263738; cytochrome P450 family 26 subfamily A: 102264106; cytochrome P450 family 26 subfamily B: 102260625; cytochrome P450 family 26 subfamily C: 102245396.
Retinal <=> Retinoate. Retinal + Oxygen + H2O <=> Retinoate + Hydrogen peroxide (R02125, EC 1.2.3.1). Catalysed by aldehyde oxidase: 102249846, AOX1 (102257951).
Links Retinol and Retinyl ester. Acyl-CoA + Retinol <=> CoA + Retinyl ester (R02366, EC 2.3.1.76). Catalysed by diacylglycerol O-acyltransferase 1: DGAT1; diacylglycerol O-acyltransferase 2-like protein 4: AWAT2.
Links Retinyl ester and 11-cis-Retinol. Retinyl ester + H2O <=> 11-cis-Retinol + Fatty acid (R08388, EC 3.1.1.64). Catalysed by retinoid isomerohydrolase / lutein isomerase: RPE65 (102264093).
11-cis-Retinol <=> 11-cis-Retinyl palmitate. Palmitoyl-CoA + 11-cis-Retinol <=> CoA + 11-cis-Retinyl palmitate (R08381, EC 2.3.1.76). Catalysed by diacylglycerol O-acyltransferase 1: DGAT1.
11-cis-Retinol <=> 11-cis-Retinyl palmitate. Palmitoylphosphatidylcholine + 11-cis-Retinol <=> 11-cis-Retinyl palmitate + 2-Acyl-sn-glycero-3-phosphocholine (R08389, EC 2.3.1.135). Catalysed by phosphatidylcholine-retinol O-acyltransferase: LRAT (102261540).
Retinol <=> Retinal. Retinol + NADP+ <=> Retinal + NADPH + H+ (R08379, EC 1.1.1.300, 1.1.1.-). Catalysed by short-chain dehydrogenase/reductase 3: DHRS3 (102248154); dehydrogenase/reductase SDR family member 4: 102257459; retinol dehydrogenase 8: RDH8 (102256848); retinol dehydrogenase 10: RDH10 (102254687); retinol dehydrogenase 11: RDH11 (102260151); retinol dehydrogenase 12: RDH12 (102260844); retinol dehydrogenase 13: RDH13 (102246028).
Links Retinol and Retinyl ester. Phosphatidylcholine + Retinol <=> 2-Acyl-sn-glycero-3-phosphocholine + Retinyl ester (R08387, EC 2.3.1.135). Catalysed by phosphatidylcholine-retinol O-acyltransferase: LRAT.
CoA <=> Acyl-carrier protein. CoA + Apo-[acyl-carrier protein] <=> Adenosine 3',5'-bisphosphate + Acyl-carrier protein (R01625, EC 2.7.8.-). Catalysed by 4'-phosphopantetheinyl transferase: AASDHPPT (102247922).
Pantetheine 4'-phosphate <=> Dephospho-CoA. Dephospho-CoA + H2O <=> Pantetheine 4'-phosphate + AMP (R03036, EC 3.6.1.9). Catalysed by ectonucleotide pyrophosphatase/phosphodiesterase family member 1/3: ENPP3 (102253850), ENPP1 (102254149).
Malonyl-CoA <=> Very-long-chain 3-oxoacyl-CoA. Very-long-chain acyl-CoA + Malonyl-CoA <=> Very-long-chain 3-oxoacyl-CoA + CO2 + CoA (R10825, EC 2.3.1.199). Catalysed by elongation of very long chain fatty acids protein 6: ELOVL6; elongation of very long chain fatty acids protein 2: ELOVL2 (102245763), 102255907; elongation of very long chain fatty acids protein 5: ELOVL5 (102260152); elongation of very long chain fatty acids protein 1: ELOVL1 (102246226); elongation of very long chain fatty acids protein 3: ELOVL3 (102242009); elongation of very long chain fatty acids protein 4: ELOVL4 (102256207); elongation of very long chain fatty acids protein 7: ELOVL7 (102251752).
Acetoacetyl-CoA <=> Acetoacetate. Succinyl-CoA + Acetoacetate <=> Succinate + Acetoacetyl-CoA (R00410, EC 2.8.3.5). Catalysed by 3-oxoacid CoA-transferase: OXCT2 (102242060), OXCT1 (102254906).
Acetoacetyl-CoA <=> Acetoacetate. ATP + Acetoacetate + CoA <=> AMP + Diphosphate + Acetoacetyl-CoA (R01357, EC 6.2.1.16). Catalysed by acetoacetyl-CoA synthetase: AACS (102244924).
Cholesterol <=> Cholesterol sulfate. Cholesterol + Sulfate <=> Cholesterol sulfate + H2O (R08941, EC 3.1.6.2). Catalysed by steryl-sulfatase: STS (102244992).
Cholesterol <=> Cholesterol sulfate. Cholesterol + 3'-Phosphoadenylyl sulfate <=> Cholesterol sulfate + Adenosine 3',5'-bisphosphate (R08977, EC 2.8.2.2). Catalysed by alcohol sulfotransferase: SULT2B1 (102258569).
3alpha,7alpha-Dihydroxy-5beta-cholestane <=> 3alpha,7alpha,12alpha-Trihydroxy-5beta-cholestane. 3alpha,7alpha-Dihydroxy-5beta-cholestane + [Reduced NADPH---hemoprotein reductase] + Oxygen <=> 3alpha,7alpha,12alpha-Trihydroxy-5beta-cholestane + [Oxidized NADPH---hemoprotein reductase] + H2O (R07204, EC 1.14.14.139). Catalysed by sterol 12-alpha-hydroxylase: 102245777.
Chenodeoxycholoyl-CoA <=> Chenodeoxycholate. Chenodeoxycholoyl-CoA + AMP + Diphosphate <=> Chenodeoxycholate + CoA + ATP (R08743, EC 6.2.1.7). Catalysed by solute carrier family 27 (fatty acid transporter), member 5: SLC27A5.
Episterol <=> 5,7,24(28)-Ergostatrienol. Episterol + 2 Ferrocytochrome b5 + Oxygen + 2 H+ <=> 5,7,24(28)-Ergostatrienol + 2 Ferricytochrome b5 + 2 H2O (R07505). Catalysed by Delta7-sterol 5-desaturase: SC5D.
24-Methylenecholesterol <=> 24-epi-Campesterol. 24-Methylenecholesterol + NADPH + H+ <=> 24-epi-Campesterol + NADP+ (R11096, EC 1.3.1.-). Catalysed by Delta24-sterol reductase: DHCR24.
beta-Alanine <=> beta-Alanyl-L-lysine. ATP + L-Lysine + beta-Alanine <=> ADP + Orthophosphate + beta-Alanyl-L-lysine (R00910, EC 6.3.2.11). Catalysed by carnosine synthase: CARNS1 (102244811).
beta-Alanine <=> Carnosine. ATP + L-Histidine + beta-Alanine <=> ADP + Orthophosphate + Carnosine (R01164, EC 6.3.2.11). Catalysed by carnosine synthase: CARNS1.
Carnosine <=> beta-Alanyl-N(pi)-methyl-L-histidine. S-Adenosyl-L-methionine + Carnosine <=> S-Adenosyl-L-homocysteine + beta-Alanyl-N(pi)-methyl-L-histidine (R02144, EC 2.1.1.22). Catalysed by carnosine N-methyltransferase: CARNMT1 (102239394).
beta-Alanine <=> Carnosine. Carnosine + H2O <=> beta-Alanine + L-Histidine (R01166, EC 3.4.13.18, 3.4.13.20). Catalysed by beta-Ala-His dipeptidase: CNDP1 (102242328); cytosolic nonspecific dipeptidase: CNDP2 (102242032).
beta-Alanine + N(pi)-Methyl-L-histidine <=> beta-Alanyl-N(pi)-methyl-L-histidine. ATP + N(pi)-Methyl-L-histidine + beta-Alanine <=> ADP + Orthophosphate + beta-Alanyl-N(pi)-methyl-L-histidine (R03286, EC 6.3.2.11). Catalysed by carnosine synthase: CARNS1.
beta-Alanine + N(pi)-Methyl-L-histidine <=> beta-Alanyl-N(pi)-methyl-L-histidine. beta-Alanyl-N(pi)-methyl-L-histidine + H2O <=> beta-Alanine + N(pi)-Methyl-L-histidine (R03288, EC 3.4.13.20). Catalysed by beta-Ala-His dipeptidase: CNDP1.
3-Oxopropanoate <=> beta-Alanine. beta-Alanine + 2-Oxoglutarate <=> 3-Oxopropanoate + L-Glutamate (R00908, EC 2.6.1.19). Catalysed by 4-aminobutyrate aminotransferase / (S)-3-amino-2-methylpropionate transaminase: ABAT.
Propanoyl-CoA <=> (S)-Methylmalonyl-CoA. (S)-Methylmalonyl-CoA <=> Propanoyl-CoA + CO2 (R00923, EC 4.1.1.-). Catalysed by ethylmalonyl-CoA/methylmalonyl-CoA decarboxylase: ECHDC1 (102258272).
Methylmalonate <=> (R)-Methylmalonyl-CoA. Methylmalonate + CoA + ATP <=> (R)-Methylmalonyl-CoA + AMP + Diphosphate (R03383, EC 6.2.1.-). Catalysed by malonyl-CoA/methylmalonyl-CoA synthetase: ACSF3 (102264099).
Propanoyl-CoA <=> 2-Methylacetoacetyl-CoA. Propanoyl-CoA + Acetyl-CoA <=> CoA + 2-Methylacetoacetyl-CoA (R00927, EC 2.3.1.16). Catalysed by acetyl-CoA acyltransferase 2: ACAA2; acetyl-CoA acyltransferase: HADHB; acetyl-CoA acyltransferase 1: ACAA1.
Propanoyl-CoA <=> Enzyme N6-(S-propyldihydrolipoyl)lysine. Propanoyl-CoA + Enzyme N6-(dihydrolipoyl)lysine <=> CoA + Enzyme N6-(S-propyldihydrolipoyl)lysine (R10998, EC 2.3.1.168). Catalysed by 2-oxoisovalerate dehydrogenase E2 component (dihydrolipoyl transacylase): DBT.
2,5-Dichloro-4-oxohex-2-enedioate <=> 2,5-Dichloro-carboxymethylenebut-2-en-4-olide. 2,5-Dichloro-carboxymethylenebut-2-en-4-olide + H2O <=> 2,5-Dichloro-4-oxohex-2-enedioate (R06835, EC 3.1.1.45). Catalysed by carboxymethylenebutenolidase: CMBL (102252120).
L-Glutamate <=> L-Glutamine. L-Glutamine + H2O <=> L-Glutamate + Ammonia (R00256, EC 3.5.1.2, 6.3.5.5). Catalysed by glutaminase: GLS2 (102242480), GLS (102243368); carbamoyl-phosphate synthase / aspartate carbamoyltransferase / dihydroorotase: CAD.
2-Oxoglutaramate <=> 2-Oxoglutarate. 2-Oxoglutaramate + H2O <=> 2-Oxoglutarate + Ammonia (R00269, EC 3.5.1.3). Catalysed by omega-amidase: NIT2 (102252270).
L-Glutamate <=> (S)-1-Pyrroline-5-carboxylate. (S)-1-Pyrroline-5-carboxylate + NAD+ + 2 H2O <=> L-Glutamate + NADH + H+ (R00707, EC 1.2.1.88). Catalysed by 1-pyrroline-5-carboxylate dehydrogenase: ALDH4A1.
2-Oxoglutarate <=> L-Glutamate. L-Glutamate + NAD+ + H2O <=> 2-Oxoglutarate + Ammonia + NADH + H+ (R00243, EC 1.4.1.3). Catalysed by glutamate dehydrogenase (NAD(P)+): GLUD1.
Glycine + 2-Oxoglutarate <=> Glyoxylate + L-Glutamate. Glycine + H2O + Oxygen <=> Glyoxylate + Ammonia + Hydrogen peroxide (R00366, EC 1.4.3.3). Catalysed by D-amino-acid oxidase: DAO (102240841).
Glyoxylate <=> Glycolate. Glycolate + NADP+ <=> Glyoxylate + NADPH + H+ (R00465, EC 1.1.1.79). Catalysed by glyoxylate/hydroxypyruvate reductase: GRHPR.
Glyoxylate <=> (4R)-4-Hydroxy-2-oxoglutarate. (4R)-4-Hydroxy-2-oxoglutarate <=> Pyruvate + Glyoxylate (R00471, EC 4.1.3.16). Catalysed by 4-hydroxy-2-oxoglutarate aldolase: HOGA1 (102246939).
(4R)-4-Hydroxy-2-oxoglutarate <=> L-erythro-4-Hydroxyglutamate. L-erythro-4-Hydroxyglutamate + 2-Oxoglutarate <=> (4R)-4-Hydroxy-2-oxoglutarate + L-Glutamate (R05052, EC 2.6.1.1). Catalysed by aspartate aminotransferase, cytoplasmic: GOT1, GOT1L1; aspartate aminotransferase, mitochondrial: GOT2.
L-erythro-4-Hydroxyglutamate <=> L-1-Pyrroline-3-hydroxy-5-carboxylate. L-1-Pyrroline-3-hydroxy-5-carboxylate + NAD+ + 2 H2O <=> L-erythro-4-Hydroxyglutamate + NADH + H+ (R04444, EC 1.2.1.88). Catalysed by 1-pyrroline-5-carboxylate dehydrogenase: ALDH4A1.
L-erythro-4-Hydroxyglutamate <=> L-1-Pyrroline-3-hydroxy-5-carboxylate. L-1-Pyrroline-3-hydroxy-5-carboxylate + NADP+ + 2 H2O <=> L-erythro-4-Hydroxyglutamate + NADPH + H+ (R04445, EC 1.2.1.88). Catalysed by 1-pyrroline-5-carboxylate dehydrogenase: ALDH4A1.
L-erythro-4-Hydroxyglutamate <=> L-4-Hydroxyglutamate semialdehyde. L-erythro-4-Hydroxyglutamate + NADH + H+ <=> L-4-Hydroxyglutamate semialdehyde + NAD+ + H2O (R05051, EC 1.2.1.88). Catalysed by 1-pyrroline-5-carboxylate dehydrogenase: ALDH4A1.
L-Serine + Glyoxylate <=> Glycine + Hydroxypyruvate. L-Serine + Pyruvate <=> Hydroxypyruvate + L-Alanine (R00585, EC 2.6.1.51). Catalysed by alanine-glyoxylate transaminase / serine-glyoxylate transaminase / serine-pyruvate transaminase: AGXT.
Pyridoxine <=> Pyridoxine phosphate. ATP + Pyridoxine <=> ADP + Pyridoxine phosphate (R01909, EC 2.7.1.35). Catalysed by pyridoxine kinase: PDXK (102245322).
Pyridoxine <=> Pyridoxine phosphate. Pyridoxine + Orthophosphate <=> Pyridoxine phosphate + H2O (R01911, EC 3.1.3.74). Catalysed by pyridoxal phosphatase: 102251338, PDXP (102252377); pyridoxal phosphate phosphatase PHOSPHO2: PHOSPHO2 (102251449).
Hydroxypyruvate <=> 2-Hydroxy-3-oxopropanoate (R01394, EC 5.3.1.22). Catalysed by hydroxypyruvate isomerase: HYI (102252984).
Glycine <=> L-2-Amino-3-oxobutanoic acid. Acetyl-CoA + Glycine <=> CoA + L-2-Amino-3-oxobutanoic acid (R00371, EC 2.3.1.29). Catalysed by glycine C-acetyltransferase: GCAT (102252084).
L-Threonine <=> L-2-Amino-3-oxobutanoic acid. L-Threonine + NAD+ <=> L-2-Amino-3-oxobutanoic acid + NADH + H+ (R01465, EC 1.1.1.103). Catalysed by threonine 3-dehydrogenase: 102238724.
L-Aspartate <=> N-Acetyl-L-aspartate. Acetyl-CoA + L-Aspartate <=> CoA + N-Acetyl-L-aspartate (R00487, EC 2.3.1.17). Catalysed by aspartate N-acetyltransferase: ASPNAT (102252987).
L-Aspartate <=> N-Acetyl-L-aspartate. N-Acetyl-L-aspartate + H2O <=> Acetate + L-Aspartate (R00488, EC 3.5.1.15). Catalysed by aspartoacylase: ASPA (102241447).
D-Aspartate <=> Oxaloacetate. D-Aspartate + H2O + Oxygen <=> Oxaloacetate + Ammonia + Hydrogen peroxide (R00359, EC 1.4.3.1). Catalysed by D-aspartate oxidase: DDO (102248406).
Acetate <=> Acetyl-CoA. Acetyl-CoA + H2O <=> CoA + Acetate (R00227, EC 3.1.2.1). Catalysed by acetyl-CoA hydrolase: ACOT12 (102255432).
Acetate <=> Acetyl adenylate. ATP + Acetate <=> Diphosphate + Acetyl adenylate (R00316, EC 6.2.1.1). Catalysed by acetyl-CoA synthetase: ACSS2, ACSS1.
Acetyl adenylate <=> Acetyl-CoA. Acetyl adenylate + CoA <=> AMP + Acetyl-CoA (R00236, EC 6.2.1.1). Catalysed by acetyl-CoA synthetase: ACSS2, ACSS1.
Acetaldehyde <=> Acetate. Acetaldehyde + NAD+ + H2O <=> Acetate + NADH + H+ (R00710, EC 1.2.1.3). Catalysed by aldehyde dehydrogenase (NAD+): ALDH16A1, ALDH1B1, ALDH2, ALDH3A2; aldehyde dehydrogenase family 9 member A1: ALDH9A1; aldehyde dehydrogenase family 7 member A1: ALDH7A1.
Acetaldehyde <=> Acetate. Acetaldehyde + NADP+ + H2O <=> Acetate + NADPH + H+ (R00711, EC 1.2.1.5). Catalysed by aldehyde dehydrogenase (NAD(P)+): 102255064, ALDH3B1, ALDH3A1.
Pyruvate <=> (R)-Lactate. (R)-Lactate + 2 Ferricytochrome c <=> Pyruvate + 2 Ferrocytochrome c + 2 H+ (R00197, EC 1.1.2.4). Catalysed by D-lactate dehydrogenase (cytochrome): LDHD (102247717).
Acetyl phosphate <=> Acetate. Acetyl phosphate + H2O <=> Acetate + Orthophosphate (R00317, EC 3.6.1.7). Catalysed by acylphosphatase: ACYP1 (102244501), ACYP2 (102245207).
Pyruvate <=> Acetyl-CoA. Pyruvate + CoA + NAD+ <=> Acetyl-CoA + CO2 + NADH + H+ (R00209, EC 1.2.1.104). Catalysed by pyruvate dehydrogenase E1 component subunit alpha: PDHA1 (102244834), PDHA2 (102254743), 102263280; pyruvate dehydrogenase E1 component subunit beta: PDHB (102259708); dihydrolipoyl dehydrogenase: DLD; pyruvate dehydrogenase E2 component (dihydrolipoyllysine-residue acetyltransferase): DLAT (102259633).
Pyruvate <=> (S)-Lactate. (S)-Lactate + NAD+ <=> Pyruvate + NADH + H+ (R00703, EC 1.1.1.27). Catalysed by L-lactate dehydrogenase: 102242477, LDHA (102247628), LDHC (102248312), 102248680, LDHB (102251133), LDHAL6B (102259229).
Pyruvate <=> L-Cysteine. L-Cysteine + H2O <=> Hydrogen sulfide + Pyruvate + Ammonia (R00782, EC 4.4.1.1, 4.4.1.13). Catalysed by kynurenine---oxoglutarate transaminase / cysteine-S-conjugate beta-lyase / glutamine---phenylpyruvate transaminase: KYAT1, KYAT3; cystathionine gamma-lyase: CTH.
L-Cystine <=> Thiocysteine. L-Cystine + H2O <=> Pyruvate + Ammonia + Thiocysteine (R02408, EC 4.4.1.1, 4.4.1.13). Catalysed by kynurenine---oxoglutarate transaminase / cysteine-S-conjugate beta-lyase / glutamine---phenylpyruvate transaminase: KYAT1, KYAT3; cystathionine gamma-lyase: CTH.
L-Cysteate <=> 3-Sulfopyruvate. L-Cysteate + 2-Oxoglutarate <=> 3-Sulfopyruvate + L-Glutamate (R02433, EC 2.6.1.1). Catalysed by aspartate aminotransferase, cytoplasmic: GOT1, GOT1L1; aspartate aminotransferase, mitochondrial: GOT2.
Pyruvate <=> Mercaptopyruvate. Mercaptopyruvate + Thioredoxin <=> Hydrogen sulfide + Pyruvate + Thioredoxin disulfide (R03105, EC 2.8.1.2). Catalysed by thiosulfate/3-mercaptopyruvate sulfurtransferase: TST (102241926), MPST (102253867).
Mercaptopyruvate <=> L-Cysteine. L-Cysteine + 2-Oxoglutarate <=> Mercaptopyruvate + L-Glutamate (R00895, EC 2.6.1.3). Catalysed by cysteine transaminase: CISD1 (102242547), 102255750.
3-Sulfinylpyruvate <=> 3-Sulfino-L-alanine. 3-Sulfino-L-alanine + 2-Oxoglutarate <=> 3-Sulfinylpyruvate + L-Glutamate (R02619, EC 2.6.1.1). Catalysed by aspartate aminotransferase, cytoplasmic: GOT1, GOT1L1; aspartate aminotransferase, mitochondrial: GOT2.
3-Sulfino-L-alanine <=> L-Cysteine. L-Cysteine + Oxygen <=> 3-Sulfino-L-alanine (R00893, EC 1.13.11.20). Catalysed by cysteine dioxygenase: CDO1 (102241071).
L-Cysteine + [Enzyme]-cysteine <=> [Enzyme]-S-sulfanylcysteine. [Enzyme]-cysteine + L-Cysteine <=> [Enzyme]-S-sulfanylcysteine + L-Alanine (R07460, EC 2.8.1.7). Catalysed by cysteine desulfurase: NFS1 (102262132).
3-Sulfino-L-alanine <=> Hypotaurine. 3-Sulfino-L-alanine <=> Hypotaurine + CO2 (R02466, EC 4.1.1.15, 4.1.1.29). Catalysed by glutamate decarboxylase: GAD2, GAD1; sulfinoalanine decarboxylase / aspartate 1-decarboxylase: GADL1, CSAD.
Taurine <=> L-Cysteate. L-Cysteate <=> Taurine + CO2 (R01682, EC 4.1.1.15, 4.1.1.29). Catalysed by glutamate decarboxylase: GAD2, GAD1; sulfinoalanine decarboxylase / aspartate 1-decarboxylase: GADL1, CSAD.
Hypotaurine <=> Taurine. Hypotaurine + NADPH + H+ + Oxygen <=> Taurine + NADP+ + H2O (R12959, EC 1.8.1.-). Catalysed by dimethylaniline monooxygenase (N-oxide forming) / hypotaurine monooxygenase: FMO5 (102252019), 102255895, FMO2 (102256395), FMO1 (102256699).
Mercaptopyruvate <=> L-Cysteine. L-Cysteine + 2-Oxoglutarate <=> Mercaptopyruvate + Glutamate (R00896, EC 2.6.1.1). Catalysed by aspartate aminotransferase, cytoplasmic: GOT1, GOT1L1; aspartate aminotransferase, mitochondrial: GOT2.
Phosphoenolpyruvate <=> Pyruvate. Nucleoside triphosphate + Pyruvate <=> NDP + Phosphoenolpyruvate (R02320, EC 2.7.1.40). Catalysed by pyruvate kinase: PKM; pyruvate kinase isozymes R/L: PKLR.
Oxaloacetate <=> L-Aspartate. L-Aspartate + H2O + Oxygen <=> Oxaloacetate + Ammonia + Hydrogen peroxide (R00357, EC 1.4.3.2). Catalysed by L-amino-acid oxidase: 102244387, 102250318.
2-Oxoglutarate <=> Succinyl-CoA. 2-Oxoglutarate + CoA + NAD+ <=> Succinyl-CoA + CO2 + NADH + H+ (R08549, EC 1.2.1.105). Catalysed by 2-oxoglutarate dehydrogenase E1 component: OGDH, OGDHL; dihydrolipoyl dehydrogenase: DLD; 2-oxoglutarate dehydrogenase E2 component (dihydrolipoamide succinyltransferase): DLST.
D-Glutamate <=> D-Glutamine. D-Glutamine + H2O <=> D-Glutamate + Ammonia (R01579, EC 3.5.1.2). Catalysed by glutaminase: GLS2, GLS.
D-Glutamate <=> 5-Oxo-D-proline. D-Glutamate <=> 5-Oxo-D-proline + H2O (R01583, EC 4.2.1.48). Catalysed by D-glutamate cyclase: DGLUCY (102252495).
trans,trans-Farnesyl diphosphate <=> Squalene. 2 trans,trans-Farnesyl diphosphate + NADPH + H+ <=> Squalene + 2 Diphosphate + NADP+ (R06223, EC 2.5.1.21). Catalysed by farnesyl-diphosphate farnesyltransferase: FDFT1.
Lanosterol <=> 4,4-Dimethyl-5alpha-cholesta-8,14,24-trien-3beta-ol. Lanosterol + 6 Reduced ferredoxin + 6 H+ + 3 Oxygen <=> 4,4-Dimethyl-5alpha-cholesta-8,14,24-trien-3beta-ol + Formate + 6 Oxidized ferredoxin + 4 H2O (R12323, EC 1.14.15.36). Catalysed by sterol 14alpha-demethylase: 102261507.
Zymosterol <=> 5alpha-Cholesta-7,24-dien-3beta-ol (R04804, EC 5.3.3.5). Catalysed by cholestenol Delta-isomerase: EBP.
Desmosterol <=> Cholesterol. Cholesterol + NADP+ <=> Desmosterol + H+ + NADPH (R01457, EC 1.3.1.72). Catalysed by Delta24-sterol reductase: DHCR24.
7-Dehydrodesmosterol <=> 7-Dehydrocholesterol. 7-Dehydrodesmosterol + NADPH + H+ <=> 7-Dehydrocholesterol + NADP+ (R07507, EC 1.3.1.72). Catalysed by Delta24-sterol reductase: DHCR24.
Lathosterol <=> 5alpha-Cholesta-7,24-dien-3beta-ol. Lathosterol + NADP+ <=> 5alpha-Cholesta-7,24-dien-3beta-ol + NADPH + H+ (R05703, EC 1.3.1.72). Catalysed by Delta24-sterol reductase: DHCR24.
2-Methylpropanoyl-CoA <=> 2-Methylprop-2-enoyl-CoA. 2-Methylpropanoyl-CoA + Acceptor <=> 2-Methylprop-2-enoyl-CoA + Reduced acceptor (R02661, EC 1.3.8.1, 1.3.8.5, 1.3.8.7, 1.3.99.-). Catalysed by butyryl-CoA dehydrogenase: ACADS; acyl-CoA dehydrogenase: ACADM; short-chain 2-methylacyl-CoA dehydrogenase: ACADSB; isobutyryl-CoA dehydrogenase: ACAD8 (102249190).
2-Methylprop-2-enoyl-CoA <=> (S)-3-Hydroxyisobutyryl-CoA. 2-Methylprop-2-enoyl-CoA + H2O <=> (S)-3-Hydroxyisobutyryl-CoA (R04224, EC 4.2.1.17). Catalysed by enoyl-CoA hydratase: ECHS1; enoyl-CoA hydratase / 3-hydroxyacyl-CoA dehydrogenase / 3,2-trans-enoyl-CoA isomerase: EHHADH; enoyl-CoA hydratase / long-chain 3-hydroxyacyl-CoA dehydrogenase: HADHA.
(S)-3-Hydroxyisobutyryl-CoA <=> (S)-3-Hydroxyisobutyrate. (S)-3-Hydroxyisobutyryl-CoA + H2O <=> CoA + (S)-3-Hydroxyisobutyrate (R05064, EC 3.1.2.4). Catalysed by 3-hydroxyisobutyryl-CoA hydrolase: HIBCH.
(S)-3-Hydroxyisobutyrate <=> (S)-Methylmalonate semialdehyde. (S)-3-Hydroxyisobutyrate + NAD+ <=> (S)-Methylmalonate semialdehyde + NADH + H+ (R05066, EC 1.1.1.31). Catalysed by 3-hydroxyisobutyrate dehydrogenase: HIBADH (102242337).
(S)-Methylmalonate semialdehyde <=> Propanoyl-CoA. (S)-Methylmalonate semialdehyde + CoA + NAD+ <=> Propanoyl-CoA + CO2 + NADH + H+ (R00935, EC 1.2.1.27). Catalysed by malonate-semialdehyde dehydrogenase (acetylating) / methylmalonate-semialdehyde dehydrogenase: ALDH6A1.
(S)-Methylmalonate semialdehyde <=> Methylmalonate. (S)-Methylmalonate semialdehyde + NAD+ + H2O <=> Methylmalonate + NADH + H+ (R03869, EC 1.2.1.3). Catalysed by aldehyde dehydrogenase (NAD+): ALDH16A1, ALDH1B1, ALDH2, ALDH3A2; aldehyde dehydrogenase family 9 member A1: ALDH9A1; aldehyde dehydrogenase family 7 member A1: ALDH7A1.
(S)-Methylmalonate semialdehyde <=> Methylmalonate. Methylmalonate + Hydrogen peroxide <=> (S)-Methylmalonate semialdehyde + Oxygen + H2O (R03871, EC 1.2.3.1). Catalysed by aldehyde oxidase: 102249846, AOX1.
(S)-Methylmalonate semialdehyde <=> L-3-Aminoisobutanoate. L-3-Aminoisobutanoate + 2-Oxoglutarate <=> (S)-Methylmalonate semialdehyde + L-Glutamate (R04188, EC 2.6.1.22). Catalysed by 4-aminobutyrate aminotransferase / (S)-3-amino-2-methylpropionate transaminase: ABAT.
2-Methylpropanoyl-CoA <=> [Dihydrolipoyllysine-residue (2-methylpropanoyl)transferase] S-(2-methylpropanoyl)dihydrolipoyllysine. 2-Methylpropanoyl-CoA + Enzyme N6-(dihydrolipoyl)lysine <=> CoA + [Dihydrolipoyllysine-residue (2-methylpropanoyl)transferase] S-(2-methylpropanoyl)dihydrolipoyllysine (R02662, EC 2.3.1.168). Catalysed by 2-oxoisovalerate dehydrogenase E2 component (dihydrolipoyl transacylase): DBT.
(9Z,12Z,15Z)-Octadecatrienoic acid <=> Phosphatidylcholine. Phosphatidylcholine + H2O <=> 1-Acyl-sn-glycero-3-phosphocholine + (9Z,12Z,15Z)-Octadecatrienoic acid (R07859, EC 3.1.1.4). Catalysed by secretory phospholipase A2: PLA2G12A (102239221), PLA2G3 (102239606), PLA2G1B (102241621), PLA2G2C (102242750), PLA2G2D (102243549), PLA2G5 (102243838), PLA2G2F (102244422), PLA2G2E (102247913), PLA2G2A (102250907), PLA2G12B (102256183), PLA2G10 (102263633), 106725176; phospholipase B1, membrane-associated: PLB1 (102255003); cytosolic phospholipase A2: PLA2G4D (102241902), PLA2G4F (102242502), PLA2G4A (102259120), PLA2G4E (102260953); calcium-independent phospholipase A2: PLA2G6 (102258983); HRAS-like suppressor 3: 102240776, 102256179, 102256388, 102257959, 102258264.
Phosphatidylcholine <=> Phosphatidate. Phosphatidylcholine + H2O <=> Phosphatidate + Choline (R01310, EC 3.1.4.4). Catalysed by phospholipase D1/2: PLD1 (102239050), PLD2 (102264100); phospholipase D3/4: PLD3 (102252487), PLD4 (102263418).
Phosphatidylcholine <=> Phosphatidylserine. Phosphatidylcholine + L-Serine <=> Phosphatidylserine + Choline (R07377). Catalysed by phosphatidylserine synthase 1: PTDSS1 (102253047).
(9Z,12Z,15Z)-Octadecatrienoic acid <=> Phosphatidylcholine. Phosphatidylcholine + H2O <=> 2-Acyl-sn-glycero-3-phosphocholine + (9Z,12Z,15Z)-Octadecatrienoic acid (R07860, EC 3.1.1.32). Catalysed by HRAS-like suppressor 3: 102240776, 102256179, 102256388, 102257959, 102258264.
Phenylpyruvate <=> 2-Hydroxyphenylacetate. Phenylpyruvate + Oxygen <=> 2-Hydroxyphenylacetate + CO2 (R01372, EC 1.13.11.27). Catalysed by 4-hydroxyphenylpyruvate dioxygenase: HPD.
L-Phenylalanine <=> Phenylpyruvate. L-Phenylalanine + H2O + Oxygen <=> Phenylpyruvate + Ammonia + Hydrogen peroxide (R00689, EC 1.4.3.2). Catalysed by L-amino-acid oxidase: 102244387, 102250318.
Phenylacetic acid <=> Phenylacetaldehyde. Phenylacetaldehyde + NAD+ + H2O <=> Phenylacetic acid + NADH + H+ (R02536, EC 1.2.1.5). Catalysed by aldehyde dehydrogenase (NAD(P)+): 102255064, ALDH3B1, ALDH3A1.
Phenylacetic acid <=> Phenylacetaldehyde. Phenylacetaldehyde + NADP+ + H2O <=> Phenylacetic acid + NADPH + H+ (R02537, EC 1.2.1.5). Catalysed by aldehyde dehydrogenase (NAD(P)+): 102255064, ALDH3B1, ALDH3A1.
3-Fumarylpyruvate <=> Fumarate + Pyruvate. 3-Fumarylpyruvate + H2O <=> Fumarate + Pyruvate (R01085, EC 3.7.1.5). Catalysed by acylpyruvate hydrolase: FAHD1 (102257710).
Gentisate aldehyde <=> 2,5-Dihydroxybenzoate. 2,5-Dihydroxybenzoate + Hydrogen peroxide <=> Gentisate aldehyde + Oxygen + H2O (R02657, EC 1.2.3.1). Catalysed by aldehyde oxidase: 102249846, AOX1.
L-Phenylalanine <=> Phenethylamine. L-Phenylalanine <=> Phenethylamine + CO2 (R00699, EC 4.1.1.28). Catalysed by aromatic-L-amino-acid/L-tryptophan decarboxylase: DDC.
L-Phenylalanine <=> L-Tyrosine. Tetrahydrobiopterin + L-Phenylalanine + Oxygen <=> Dihydrobiopterin + L-Tyrosine + H2O (R01795, EC 1.14.16.1). Catalysed by phenylalanine-4-hydroxylase: PAH (102251276).
L-Tyrosine + 3,4-Dihydroxy-L-phenylalanine <=> Dopaquinone. 3,4-Dihydroxy-L-phenylalanine + L-Tyrosine + Oxygen <=> Dopaquinone + 3,4-Dihydroxy-L-phenylalanine + H2O (R02078, EC 1.14.18.1). Catalysed by tyrosinase: TYR.
4-Hydroxyphenylacetaldehyde <=> 4-Hydroxyphenylacetate. 4-Hydroxyphenylacetaldehyde + NAD+ + H2O <=> 4-Hydroxyphenylacetate + NADH + H+ (R02695, EC 1.2.1.5). Catalysed by aldehyde dehydrogenase (NAD(P)+): 102255064, ALDH3B1, ALDH3A1.
